# Cardiolipin Biosynthesis CL(18:1(9Z)/18:2(9Z,12Z)/16:1(9Z)/16:1(9Z)) (SMP0652990)

Organism: Rattus norvegicus
Category: Metabolite Pathway / Metabolic
Propagated by homology from SMP0214797

## Description
Cardiolipin (CL) is an important component of the inner mitochondrial membrane where it constitutes about 20% of the total lipid composition. It is essential for the optimal function of numerous enzymes that are involved in mitochondrial energy metabolism (Wikipedia). Cardiolipin biosynthesis occurs mainly in the mitochondria, but there also exists an alternative synthesis route for CDP-diacylglycerol that takes place in the endoplasmic reticulum. This second route may supplement this pathway. All membrane-localized enzymes are coloured dark green in the image. First, dihydroxyacetone phosphate (or glycerone phosphate) from glycolysis is used by the cytosolic enzyme glycerol-3-phosphate dehydrogenase [NAD(+)] to synthesize sn-glycerol 3-phosphate. Second, the mitochondrial outer membrane enzyme glycerol-3-phosphate acyltransferase esterifies an acyl-group to the sn-1 position of sn-glycerol 3-phosphate to form 1-acyl-sn-glycerol 3-phosphate (lysophosphatidic acid or LPA). Third, the enzyme 1-acyl-sn-glycerol-3-phosphate acyltransferase converts LPA into phosphatidic acid (PA or 1,2-diacyl-sn-glycerol 3-phosphate) by esterifying an acyl-group to the sn-2 position of the glycerol backbone. PA is then transferred to the inner mitochondrial membrane to continue cardiolipin synthesis. Fourth, magnesium-dependent phosphatidate cytidylyltransferase catalyzes the conversion of PA into CDP-diacylglycerol. Fifth, CDP-diacylglycerol--glycerol-3-phosphate 3-phosphatidyltransferase synthesizes phosphatidylglycerophosphate (PGP). Sixth, phosphatidylglycerophosphatase and protein-tyrosine phosphatase dephosphorylates PGP to form phosphatidylglycerol (PG). Last, cardiolipin synthase catalyzes the synthesis of cardiolipin by transferring a phosphatidyl group from a second CDP-diacylglycerol to PG. It requires a divalent metal cation cofactor.

## References
PMID 15057822, PMID 22673903, PMID 15489334, PMID 15632090